One subsystem of AGORA2 Streptococcus agalactiae MRI Z1 218, a genome-scale metabolic model of Streptococcus agalactiae MRI Z1 218, version 2.01: 5 reactions and 4 genes.

1. Lysine biosynthesis AAA pathway 2/AcetylCoA to Lysine
   N2-Acetyl-L-aminoadipyl-delta-phosphate + NADPH -> N2-Acetyl-L-aminoadipate semialdehyde + NADP+ + phosphate  (cytosol)
   Genes: SAG0166_RS0109680 or WP_000542450.1

2. N2-(D-1-carboxylethyl)-L-lysine:NADP+ oxidoreductase (L-lysine-forming)
   H2O + Lysopine + NADP+ <-> H+ + L-lysine + NADPH + Pyruvate  (cytosol)
   Genes: SAG0166_RS0102080 or WP_001865901.1

3. dihydrodipicolinate synthase, EC 4.3.3.7
   L-Aspartate 4-semialdehyde + Pyruvate -> 2,3-Dihydrodipicolinate + 2 H2O + H+  (cytosol)

4. dihydrodipicolinate reductase (NADPH), EC 1.3.1.26
   2,3-Dihydrodipicolinate + H+ + NADPH -> NADP+ + 2,3,4,5-Tetrahydrodipicolinate  (cytosol)

5. 2,3,4,5-Tetrahydrodipicolinate conversion to L-2-Amino-6-oxopimelate (spontaneous)
   H2O + H+ + 2,3,4,5-Tetrahydrodipicolinate -> L-2-Amino-6-oxopimelate  (cytosol)

Genes: SAG0166_RS0109680, WP_000542450.1, SAG0166_RS0102080, WP_001865901.1

Subsystem: Lysine metabolism